Biosynthesis of unsaturated fatty acids in Bifidobacterium animalis subsp. lactis Bi-07
Subsystem of Path2Models BMID000000142303, a genome-scale metabolic model of Bifidobacterium animalis subsp. lactis Bi-07. It holds 7 reactions and 6 genes.
The model assigns no subsystems; reactions are grouped by the KEGG pathway of their KEGG reaction, so a group may be only a fragment of its pathway. Arrows are two-way because the pipeline did not curate directions.

- CO(2) + 3-Oxostearoyl-[acp] + holo-[acyl-carrier protein] <-> carboxyacetyl-[acyl-carrier protein] + palmitoyl-[acyl-carrier protein] in the intracellular. R07762 (EC 2.3.1.179, 2.3.1.199, 2.3.1.41), encoded by W91_0328. KEGG R07762.
- H(+) + 3-Oxostearoyl-[acp] + NADPH <-> 3-Hydroxyoctadecanoyl-[acp] + NADP(+) in the intracellular. R07763 (EC 1.1.1.100), encoded by W91_0328. KEGG R07763.
- H2O + (2E)-Octadecenoyl-[acp] <-> 3-Hydroxyoctadecanoyl-[acp] in the intracellular. R07764 (EC 4.2.1.134), encoded by W91_0328. KEGG R07764.
- H(+) + NADH(2-) + (2E)-Octadecenoyl-[acp] <-> Octadecanoyl-[acyl-carrier protein] + NAD(+) in the intracellular. R07765 (EC 1.3.1.93), encoded by W91_0328. KEGG R07765.
- H2O + stearoyl-CoA(4-) <-> H(+) + CoA + stearate in the intracellular. Stearoyl-CoA hydrolase (EC 3.1.2.2, 3.1.2.20), encoded by W91_0519. KEGG R08174.
- H2O + oleoyl-CoA(4-) <-> H(+) + CoA + oleate in the intracellular. Oleoyl-CoA hydrolase (EC 3.1.2.-, 3.1.2.2, 3.1.2.20), encoded by W91_0519. KEGG R08176.
- H2O + palmitoyl-CoA <-> H(+) + palmitate + CoA in the intracellular. Palmitoyl-CoA hydrolase (EC 3.1.2.2, 3.1.2.22), encoded by W91_0519 or W91_0705 or W91_0795 or W91_0926 or W91_1439. KEGG R01274.

Genes: W91_0328, W91_0519, W91_0705, W91_0795, W91_0926, W91_1439